# alpha-Linolenic acid metabolism - Microbacterium sp. XT11
KEGG pathway mix00592
Organism: Microbacterium sp. XT11 (Prokaryotes > Bacteria > Actinomycetota > Microbacterium)
Projected from a reference pathway through KEGG orthologs, so not all of it need apply to this organism.
Only part of this genome's gene assignments is listed here.
Class: Metabolism > Lipid metabolism

[Reactions]
  OPC8-CoA => trans-2-Enoyl-OPC8-CoA. OPC8-CoA + FAD <=> trans-2-Enoyl-OPC8-CoA + FADH2 (R07888, EC 1.3.3.6). Catalysed by acyl-CoA oxidase: AB663_001263.
  3-Oxo-OPC8-CoA => OPC6-CoA. OPC6-CoA + Acetyl-CoA <=> CoA + 3-Oxo-OPC8-CoA (R07891, EC 2.3.1.16). Catalysed by acetyl-CoA acyltransferase: AB663_000408.
  OPC6-CoA => trans-2-Enoyl-OPC6-CoA. OPC6-CoA + FAD <=> trans-2-Enoyl-OPC6-CoA + FADH2 (R07892, EC 1.3.3.6). Catalysed by acyl-CoA oxidase: AB663_001263.
  3-Oxo-OPC6-CoA => OPC4-CoA. OPC4-CoA + Acetyl-CoA <=> CoA + 3-Oxo-OPC6-CoA (R07895, EC 2.3.1.16). Catalysed by acetyl-CoA acyltransferase: AB663_000408.
  OPC4-CoA => trans-2-Enoyl-OPC4-CoA. OPC4-CoA + FAD <=> trans-2-Enoyl-OPC4-CoA + FADH2 (R07896, EC 1.3.3.6). Catalysed by acyl-CoA oxidase: AB663_001263.
  3-Oxo-OPC4-CoA => (+)-7-Isojasmonic acid CoA. (+)-7-Isojasmonic acid CoA + Acetyl-CoA <=> CoA + 3-Oxo-OPC4-CoA (R07899, EC 2.3.1.16). Catalysed by acetyl-CoA acyltransferase: AB663_000408.
